iB21_1397 (pascalaldo/bigg_models_data): Transport, Inner Membrane (part 2 of 2)
Organism: an organism or community that the file does not name
329 reactions and 247 genes.

- 3-hydroxycinnamic acid [periplasm] + H+ [periplasm] <-> 3-hydroxycinnamic acid [cytosol] + H+ [cytosol]. 3-hydroxycinnamic acid transport via proton symport, reversible (periplasm), encoded by B21_00311.
- H+ [periplasm] + Hexanoate (n-C6:0) [periplasm] <-> H+ [cytosol] + Hexanoate (n-C6:0) [cytosol]. hexanoate transport via proton symport, reversible (periplasm), encoded by B21_02109.
- H2O [cytosol] + L-Histidine [periplasm] + ATP [cytosol] -> ADP [cytosol] + L-Histidine [cytosol] + H+ [cytosol] + Phosphate [cytosol]. L-histidine transport via ABC system (periplasm) (EC 3.6.3.21), encoded by B21_02194 and B21_02192 and B21_02191 and B21_02193.
- L-Histidine [periplasm] + H+ [periplasm] <-> L-Histidine [cytosol] + H+ [cytosol]. L-histidine reversible transport via proton symport (periplasm), encoded by B21_00110.
- L-Homoserine [cytosol] + H+ [periplasm] -> L-Homoserine [periplasm] + H+ [cytosol]. L-homoserineserine efflux via proton symport, encoded by B21_00797 or B21_03652.
- 3-(3-hydroxy-phenyl)propionate [periplasm] + H+ [periplasm] <-> 3-(3-hydroxy-phenyl)propionate [cytosol] + H+ [cytosol]. 3-(3-hydroxyphenyl)propionate transport via proton symport, reversible (periplasm), encoded by B21_00311.
- Hypoxanthine [periplasm] <-> Hypoxanthine [cytosol]. Hypoxanthine transport (periplasm), no gene assigned.
- L-Idonate [periplasm] + H+ [periplasm] <-> L-Idonate [cytosol] + H+ [cytosol]. L-idonate transport via proton symport, reversible (periplasm) (EC 3.6.3), encoded by B21_04095.
- H2O [cytosol] + ATP [cytosol] + L-Isoleucine [periplasm] -> L-Isoleucine [cytosol] + ADP [cytosol] + H+ [cytosol] + Phosphate [cytosol]. L-isoleucine transport via ABC system (periplasm), encoded by B21_03256 and B21_03257 and B21_03259 and B21_03262 and B21_03258.
- H+ [periplasm] + L-Isoleucine [periplasm] <-> L-Isoleucine [cytosol] + H+ [cytosol]. L-isoleucine reversible transport via proton symport (periplasm), encoded by B21_00353.
- Indole [periplasm] + H+ [periplasm] <-> Indole [cytosol] + H+ [cytosol]. Indole transport via proton symport, reversible (periplasm), encoded by B21_02979.
- myo-Inositol [periplasm] + Sodium [periplasm] -> Sodium [cytosol] + myo-Inositol [cytosol]. Na+/myo-inositol symporter (periplasm), encoded by B21_03506.
- H+ [periplasm] + Inosine [periplasm] -> Inosine [cytosol] + H+ [cytosol]. inosine transport in via proton symport (periplasm), encoded by B21_02757.
- H2O [cytosol] + ATP [cytosol] + Isethionic acid [periplasm] -> Isethionic acid [cytosol] + ADP [cytosol] + H+ [cytosol] + Phosphate [cytosol]. isethionate transport via ABC system (periplasm), encoded by (B21_00319 and B21_00320 and B21_00321) or (B21_00947 and B21_00944 and B21_00945).
- H2O [cytosol] + KDO(2)-lipid IV(A) [cytosol] + ATP [cytosol] -> KDO(2)-lipid IV(A) [periplasm] + ADP [cytosol] + H+ [cytosol] + Phosphate [cytosol]. KDO(2)-lipid IV A transport via ABC system (periplasm), encoded by B21_00925.
- H+ [periplasm] + L-Lactate [periplasm] <-> L-Lactate [cytosol] + H+ [cytosol]. L-lactate reversible transport via proton symport (periplasm), encoded by B21_03412 or B21_02793.
- L-alanine-D-glutamate [periplasm] + H+ [periplasm] -> L-alanine-D-glutamate [cytosol] + H+ [cytosol]. L-alanyl-D-glutamate transport in via proton symport (periplasm), encoded by B21_01594 or B21_03298 or B21_03963 or B21_00658.
- H+ [periplasm] + L-alanine-L-glutamate [periplasm] -> L-alanine-L-glutamate [cytosol] + H+ [cytosol]. L-alanyl-L-glutamate transport in via proton symport (periplasm), encoded by B21_01594 or B21_03298 or B21_03963 or B21_00658.
- H2O [cytosol] + ATP [cytosol] + L-Leucine [periplasm] -> L-Leucine [cytosol] + ADP [cytosol] + H+ [cytosol] + Phosphate [cytosol]. L-leucine transport via ABC system (periplasm), encoded by (B21_03256 and B21_03257 and B21_03259 and B21_03262 and B21_03258) or (B21_03256 and B21_03257 and B21_03259 and B21_03260 and B21_03258).
- L-Leucine [periplasm] + H+ [periplasm] <-> H+ [cytosol] + L-Leucine [cytosol]. L-leucine reversible transport via proton symport (periplasm), encoded by B21_00353.
- H+ [periplasm] + Lipoate [periplasm] -> Lipoate [cytosol] + H+ [cytosol]. Lipoate transport via proton symport (periplasm), no gene assigned.
- H+ [periplasm] + L-Lyxose [periplasm] -> L-Lyxose [cytosol] + H+ [cytosol]. L-Lyxose transport via proton symport (periplasm), encoded by B21_03742.
- D-Malate [periplasm] + 2 H+ [periplasm] -> D-Malate [cytosol] + 2 H+ [cytosol]. D-Malate transport via proton symport (2 H) (periplasm), encoded by B21_03329.
- H2O [cytosol] + ATP [cytosol] + Maltohexaose [periplasm] -> H+ [cytosol] + ADP [cytosol] + Maltohexaose [cytosol] + Phosphate [cytosol]. maltohexaose transport via ABC system (periplasm), encoded by B21_03866 and B21_03865 and B21_03864 and B21_03867.
- H2O [cytosol] + Maltopentaose [periplasm] + ATP [cytosol] -> Maltopentaose [cytosol] + ADP [cytosol] + H+ [cytosol] + Phosphate [cytosol]. maltopentaose transport via ABC system (periplasm), encoded by B21_03866 and B21_03865 and B21_03864 and B21_03867.
- H2O [cytosol] + Maltotriose [periplasm] + ATP [cytosol] -> Maltotriose [cytosol] + ADP [cytosol] + H+ [cytosol] + Phosphate [cytosol]. Maltotriose transport via ABC system (periplasm) (EC 3.6.3), encoded by B21_03866 and B21_03865 and B21_03864 and B21_03867.
- H2O [cytosol] + Maltotetraose [periplasm] + ATP [cytosol] -> Maltotetraose [cytosol] + ADP [cytosol] + H+ [cytosol] + Phosphate [cytosol]. maltotetraose transport via ABC system (periplasm) (EC 3.6.3), encoded by B21_03866 and B21_03865 and B21_03864 and B21_03867.
- Maltose [periplasm] + H2O [cytosol] + ATP [cytosol] -> Maltose [cytosol] + ADP [cytosol] + H+ [cytosol] + Phosphate [cytosol]. maltose transport via ABC system (periplasm) (EC 3.6.3.19), encoded by B21_03866 and B21_03865 and B21_03864 and B21_03867.
- Maltose [periplasm] + Phosphoenolpyruvate [cytosol] -> Maltose 6'-phosphate [cytosol] + Pyruvate [cytosol]. maltose transport via PEP:Pyr PTS (periplasm), encoded by B21_02278 and B21_01580 and B21_02276 and B21_02277.
- 2 Phosphate [cytosol] + D-Mannose 6-phosphate [periplasm] -> D-Mannose 6-phosphate [cytosol] + 2 Phosphate [periplasm]. Mannose-6-phosphate transport via phosphate antiport (periplasm), encoded by B21_03492.
- Phosphoenolpyruvate [cytosol] + 2(alpha-D-Mannosyl)-D-glycerate [periplasm] -> Pyruvate [cytosol] + 2(alpha-D-Mannosyl-6-phosphate)-D-glycerate [cytosol]. 2-O-alpha-mannosyl-D-glycerate transport via PEP:Pyr PTS (periplasm), encoded by B21_00679 and B21_02276 and B21_02277.
- D-Mannose [periplasm] + Phosphoenolpyruvate [cytosol] -> Pyruvate [cytosol] + D-Mannose 6-phosphate [cytosol]. D-mannose transport via PEP:Pyr PTS (periplasm), encoded by B21_01775 and B21_01776 and B21_01777 and B21_02276 and B21_02277.
- Methanol [periplasm] <-> Methanol [cytosol]. Methanol reversible transport via diffusion (periplasm), spontaneous (no gene).
- H2O [cytosol] + ATP [cytosol] + D-Methionine [periplasm] -> ADP [cytosol] + D-Methionine [cytosol] + H+ [cytosol] + Phosphate [cytosol]. D-methionine transport via ABC system (periplasm), encoded by B21_00196 and B21_00197 and B21_00195.
- H2O [cytosol] + ATP [cytosol] + L-Methionine Sulfoxide [periplasm] -> L-Methionine Sulfoxide [cytosol] + ADP [cytosol] + H+ [cytosol] + Phosphate [cytosol]. L-methionine S-oxide transport via ABC system (periplasm), no gene assigned.
- H2O [cytosol] + ATP [cytosol] + L-methionine-R-sulfoxide [periplasm] -> H+ [cytosol] + Phosphate [cytosol] + L-methionine-R-sulfoxide [cytosol] + ADP [cytosol]. L-methionine R-oxide transport via ABC system (periplasm), no gene assigned.
- H2O [cytosol] + ATP [cytosol] + L-Methionine [periplasm] -> ADP [cytosol] + H+ [cytosol] + Phosphate [cytosol] + L-Methionine [cytosol]. L-methionine transport via ABC system (periplasm), encoded by B21_00196 and B21_00197 and B21_00195.
- D-Mannitol [periplasm] + Phosphoenolpyruvate [cytosol] -> Pyruvate [cytosol] + D-Mannitol 1-phosphate [cytosol]. mannitol transport via PEP:Pyr PTS (periplasm), encoded by B21_03405 and B21_02276 and B21_02277.
- Mn2+ [periplasm] + H+ [periplasm] -> Mn2+ [cytosol] + H+ [cytosol]. manganese (Mn+2) transport in via proton symport (periplasm), encoded by B21_02262.
- H2O [cytosol] + ATP [cytosol] + methanesulfonate [periplasm] -> methanesulfonate [cytosol] + ADP [cytosol] + H+ [cytosol] + Phosphate [cytosol]. methanesulfonate transport via ABC system (periplasm), encoded by B21_00947 and B21_00944 and B21_00945.
- Nicotinate [periplasm] -> Nicotinate [cytosol]. Nicotinic acid uptake (periplasm), no gene assigned.
- NMN [periplasm] -> NMN [cytosol]. NMN permease (periplasm), encoded by B21_00693.
- H2O [cytosol] + NMN [periplasm] -> alpha-D-Ribose 5-phosphate [cytosol] + Nicotinamide [cytosol] + H+ [cytosol]. NMN transport via NMN glycohydrolase (periplasm) (EC 3.2.2.14), no gene assigned.
- Orotate [periplasm] + 2 H+ [periplasm] -> Orotate [cytosol] + 2 H+ [cytosol]. Orotate transport via proton symport (2 H) (periplasm), encoded by B21_03329.
- 1,2-didodecanoyl-sn-glycerol 3-phosphate [cytosol] + H2O [cytosol] + ATP [cytosol] -> 1,2-didodecanoyl-sn-glycerol 3-phosphate [periplasm] + ADP [cytosol] + H+ [cytosol] + Phosphate [cytosol]. phosphatidate transport via ABC system (n-C12:0, periplasm), encoded by B21_00925.
- H2O [cytosol] + 1,2-ditetradecanoyl-sn-glycerol 3-phosphate [cytosol] + ATP [cytosol] -> 1,2-ditetradecanoyl-sn-glycerol 3-phosphate [periplasm] + Phosphate [cytosol] + ADP [cytosol] + H+ [cytosol]. phosphatidate transport via ABC system (n-C14:0, periplasm), encoded by B21_00925.
- H2O [cytosol] + 1,2-ditetradec-7-enoyl-sn-glycerol 3-phosphate [cytosol] + ATP [cytosol] -> 1,2-ditetradec-7-enoyl-sn-glycerol 3-phosphate [periplasm] + ADP [cytosol] + H+ [cytosol] + Phosphate [cytosol]. phosphatidate transport via ABC system (n-C14:1, periplasm), encoded by B21_00925.
- H2O [cytosol] + ATP [cytosol] + 1,2-dihexadecanoyl-sn-glycerol 3-phosphate [cytosol] -> 1,2-dihexadecanoyl-sn-glycerol 3-phosphate [periplasm] + Phosphate [cytosol] + ADP [cytosol] + H+ [cytosol]. phosphatidate transport via ABC system (n-C16:0, periplasm), encoded by B21_00925.
- H2O [cytosol] + 1,2-dihexadec-9-enoyl-sn-glycerol 3-phosphate [cytosol] + ATP [cytosol] -> Phosphate [cytosol] + 1,2-dihexadec-9-enoyl-sn-glycerol 3-phosphate [periplasm] + ADP [cytosol] + H+ [cytosol]. phosphatidate transport via ABC system (n-C16:1, periplasm), encoded by B21_00925.
- H2O [cytosol] + 1,2-dioctadecanoyl-sn-glycerol 3-phosphate [cytosol] + ATP [cytosol] -> 1,2-dioctadecanoyl-sn-glycerol 3-phosphate [periplasm] + Phosphate [cytosol] + ADP [cytosol] + H+ [cytosol]. phosphatidate transport via ABC system (n-C18:0, periplasm), encoded by B21_00925.
- H2O [cytosol] + 1,2-dioctadec-11-enoyl-sn-glycerol 3-phosphate [cytosol] + ATP [cytosol] -> Phosphate [cytosol] + 1,2-dioctadec-11-enoyl-sn-glycerol 3-phosphate [periplasm] + ADP [cytosol] + H+ [cytosol]. phosphatidate transport via ABC system (n-C18:1, periplasm), encoded by B21_00925.
- Phenylacetaldehyde [periplasm] + H+ [periplasm] <-> Phenylacetaldehyde [cytosol] + H+ [cytosol]. phenylacetaldehyde reversible transport via proton symport (periplasm), no gene assigned.
- H2O [cytosol] + phosphatidylethanolamine (didodecanoyl, n-C12:0) [cytosol] + ATP [cytosol] -> phosphatidylethanolamine (didodecanoyl, n-C12:0) [periplasm] + ADP [cytosol] + H+ [cytosol] + Phosphate [cytosol]. phosphatidylethanolamine transport via ABC system (n-C12:0, periplasm), encoded by B21_00925.
- H2O [cytosol] + ATP [cytosol] + phosphatidylethanolamine (ditetradecanoyl, n-C14:0) [cytosol] -> H+ [cytosol] + ADP [cytosol] + phosphatidylethanolamine (ditetradecanoyl, n-C14:0) [periplasm] + Phosphate [cytosol]. phosphatidylethanolamine transport via ABC system (n-C14:0, periplasm), encoded by B21_00925.
- H2O [cytosol] + phosphatidylethanolamine (ditetradec-7-enoyl, n-C14:1) [cytosol] + ATP [cytosol] -> ADP [cytosol] + phosphatidylethanolamine (ditetradec-7-enoyl, n-C14:1) [periplasm] + H+ [cytosol] + Phosphate [cytosol]. phosphatidylethanolamine transport via ABC system (n-C14:1, periplasm), encoded by B21_00925.
- H2O [cytosol] + phosphatidylethanolamine (dihexadecanoyl, n-C16:0) [cytosol] + ATP [cytosol] -> phosphatidylethanolamine (dihexadecanoyl, n-C16:0) [periplasm] + ADP [cytosol] + H+ [cytosol] + Phosphate [cytosol]. phosphatidylethanolamine transport via ABC system (n-C16:0, periplasm), encoded by B21_00925.
- H2O [cytosol] + ATP [cytosol] + phosphatidylethanolamine (dihexadec-9enoyl, n-C16:1) [cytosol] -> Phosphate [cytosol] + phosphatidylethanolamine (dihexadec-9enoyl, n-C16:1) [periplasm] + ADP [cytosol] + H+ [cytosol]. phosphatidylethanolamine transport via ABC system (n-C16:1, periplasm), encoded by B21_00925.
- H2O [cytosol] + ATP [cytosol] + phosphatidylethanolamine (dioctadecanoyl, n-C18:0) [cytosol] -> phosphatidylethanolamine (dioctadecanoyl, n-C18:0) [periplasm] + ADP [cytosol] + H+ [cytosol] + Phosphate [cytosol]. phosphatidylethanolamine transport via ABC system (n-C18:0, periplasm), encoded by B21_00925.
- phosphatidylethanolamine (dioctadec-11-enoyl, n-C18:1) [cytosol] + H2O [cytosol] + ATP [cytosol] -> phosphatidylethanolamine (dioctadec-11-enoyl, n-C18:1) [periplasm] + Phosphate [cytosol] + ADP [cytosol] + H+ [cytosol]. phosphatidylethanolamine transport via ABC system (n-C18:1, periplasm), encoded by B21_00925.
- Phosphatidylglycerol (didodecanoyl, n-C12:0) [cytosol] + H2O [cytosol] + ATP [cytosol] -> Phosphatidylglycerol (didodecanoyl, n-C12:0) [periplasm] + ADP [cytosol] + H+ [cytosol] + Phosphate [cytosol]. phosphatidylglycerol transport via ABC system (n-C12:0, periplasm), encoded by B21_00925.
- H2O [cytosol] + ATP [cytosol] + Phosphatidylglycerol (ditetradecanoyl, n-C14:0) [cytosol] -> Phosphatidylglycerol (ditetradecanoyl, n-C14:0) [periplasm] + ADP [cytosol] + H+ [cytosol] + Phosphate [cytosol]. phosphatidylglycerol transport via ABC system (n-C14:0, periplasm), encoded by B21_00925.
- H2O [cytosol] + Phosphatidylglycerol (ditetradec-7-enoyl, n-C14:1) [cytosol] + ATP [cytosol] -> Phosphatidylglycerol (ditetradec-7-enoyl, n-C14:1) [periplasm] + ADP [cytosol] + H+ [cytosol] + Phosphate [cytosol]. phosphatidylglycerol transport via ABC system (n-C14:1, periplasm), encoded by B21_00925.
- Phosphatidylglycerol (dihexadecanoyl, n-C16:0) [cytosol] + H2O [cytosol] + ATP [cytosol] -> Phosphatidylglycerol (dihexadecanoyl, n-C16:0) [periplasm] + ADP [cytosol] + H+ [cytosol] + Phosphate [cytosol]. phosphatidylglycerol transport via ABC system (n-C16:0, periplasm), encoded by B21_00925.
- H2O [cytosol] + ATP [cytosol] + Phosphatidylglycerol (dihexadec-9-enoyl, n-C16:1) [cytosol] -> Phosphatidylglycerol (dihexadec-9-enoyl, n-C16:1) [periplasm] + ADP [cytosol] + H+ [cytosol] + Phosphate [cytosol]. phosphatidylglycerol transport via ABC system (n-C16:1, periplasm), encoded by B21_00925.
- H2O [cytosol] + Phosphatidylglycerol (dioctadecanoyl, n-C18:0) [cytosol] + ATP [cytosol] -> ADP [cytosol] + H+ [cytosol] + Phosphate [cytosol] + Phosphatidylglycerol (dioctadecanoyl, n-C18:0) [periplasm]. phosphatidylglycerol transport via ABC system (n-C18:0, periplasm), encoded by B21_00925.
- H2O [cytosol] + Phosphatidylglycerol (dioctadec-11-enoyl, n-C18:1) [cytosol] + ATP [cytosol] -> Phosphatidylglycerol (dioctadec-11-enoyl, n-C18:1) [periplasm] + ADP [cytosol] + H+ [cytosol] + Phosphate [cytosol]. phosphatidylglycerol transport via ABC system (n-C18:1, periplasm), encoded by B21_00925.
- H2O [cytosol] + Phosphatidylglycerophosphate (didodecanoyl, n-C12:0) [cytosol] + ATP [cytosol] -> Phosphatidylglycerophosphate (didodecanoyl, n-C12:0) [periplasm] + ADP [cytosol] + H+ [cytosol] + Phosphate [cytosol]. phosphatidylglycerophosphate transport via ABC system (n-C12:0, periplasm), encoded by B21_00925.
- H2O [cytosol] + Phosphatidylglycerophosphate (ditetradecanoyl, n-C14:0) [cytosol] + ATP [cytosol] -> Phosphatidylglycerophosphate (ditetradecanoyl, n-C14:0) [periplasm] + ADP [cytosol] + H+ [cytosol] + Phosphate [cytosol]. phosphatidylglycerophosphate transport via ABC system (n-C14:0, periplasm), encoded by B21_00925.
- H2O [cytosol] + ATP [cytosol] + Phosphatidylglycerophosphate (ditetradec-7-enoyl, n-C14:1) [cytosol] -> Phosphatidylglycerophosphate (ditetradec-7-enoyl, n-C14:1) [periplasm] + ADP [cytosol] + H+ [cytosol] + Phosphate [cytosol]. phosphatidylglycerophosphate transport via ABC system (n-C14:1, periplasm), encoded by B21_00925.
- H2O [cytosol] + Phosphatidylglycerophosphate (dihexadecanoyl, n-C16:0) [cytosol] + ATP [cytosol] -> Phosphatidylglycerophosphate (dihexadecanoyl, n-C16:0) [periplasm] + ADP [cytosol] + H+ [cytosol] + Phosphate [cytosol]. phosphatidylglycerophosphate transport via ABC system (n-C16:0, periplasm), encoded by B21_00925.
- H2O [cytosol] + ATP [cytosol] + Phosphatidylglycerophosphate (dihexadec-9-enoyl, n-C16:1) [cytosol] -> ADP [cytosol] + Phosphatidylglycerophosphate (dihexadec-9-enoyl, n-C16:1) [periplasm] + H+ [cytosol] + Phosphate [cytosol]. phosphatidylglycerophosphate transport via ABC system (n-C16:1, periplasm), encoded by B21_00925.
- H2O [cytosol] + Phosphatidylglycerophosphate (dioctadecanoyl, n-C18:0) [cytosol] + ATP [cytosol] -> ADP [cytosol] + Phosphatidylglycerophosphate (dioctadecanoyl, n-C18:0) [periplasm] + H+ [cytosol] + Phosphate [cytosol]. phosphatidylglycerophosphate transport via ABC system (n-C18:0, periplasm), encoded by B21_00925.
- H2O [cytosol] + ATP [cytosol] + Phosphatidylglycerophosphate (dioctadec-11-enoyl, n-C18:1) [cytosol] -> Phosphatidylglycerophosphate (dioctadec-11-enoyl, n-C18:1) [periplasm] + ADP [cytosol] + H+ [cytosol] + Phosphate [cytosol]. phosphatidylglycerophosphate transport via ABC system (n-C18:1, periplasm), encoded by B21_00925.
- Protoheme [cytosol] + H2O [cytosol] + ATP [cytosol] -> ADP [cytosol] + Protoheme [periplasm] + H+ [cytosol] + Phosphate [cytosol]. protoheme transport via ABC system (periplasm) (EC 3.6.3.41), encoded by B21_02087 and B21_02086 and B21_02085 and B21_02084 and B21_02083.
- L-Phenylalanine [periplasm] + H+ [periplasm] <-> L-Phenylalanine [cytosol] + H+ [cytosol]. L-phenylalanine reversible transport via proton symport (periplasm), encoded by B21_01443 or B21_00110 or B21_00526.
- (R)-Pantothenate [periplasm] + Sodium [periplasm] -> Sodium [cytosol] + (R)-Pantothenate [cytosol]. Pantothenate sodium symporter (periplasm), encoded by B21_03067.
- Propanal [cytosol] <-> Propanal [periplasm]. propanal transport via channel (periplasm), no gene assigned.
- Propionate (n-C3:0) [periplasm] + Sodium [periplasm] -> Sodium [cytosol] + Propionate (n-C3:0) [cytosol]. Na+/Propionate symporter (periplasm), encoded by B21_01025.
- Phenylpropanoate [periplasm] + H+ [periplasm] <-> Phenylpropanoate [cytosol] + H+ [cytosol]. 3-phenylpropionate transport via proton symport, reversible (periplasm), encoded by B21_02392.
- L-Prolinylglycine [periplasm] + H2O [cytosol] + ATP [cytosol] -> L-Prolinylglycine [cytosol] + ADP [cytosol] + H+ [cytosol] + Phosphate [cytosol]. L-Prolinylglycine (Pro-Gly) transport via ABC system (periplasm), encoded by B21_03346 and B21_03345 and B21_03344 and B21_03343 and B21_03342.
- H2O [cytosol] + ATP [cytosol] + L-Proline [periplasm] -> L-Proline [cytosol] + ADP [cytosol] + H+ [cytosol] + Phosphate [cytosol]. L-proline transport via ABC system (periplasm), encoded by B21_02497 and B21_02498 and B21_02499.
- H+ [periplasm] + L-Proline [periplasm] <-> L-Proline [cytosol] + H+ [cytosol]. L-proline reversible transport via proton symport (periplasm), encoded by B21_03943.
- Sodium [periplasm] + L-Proline [periplasm] -> Sodium [cytosol] + L-Proline [cytosol]. Na+/Proline-L symporter (periplasm), encoded by B21_01025.
- psicoselysine [periplasm] + H+ [periplasm] -> psicoselysine [cytosol] + H+ [cytosol]. psicoselysine transport via proton symport (periplasm), encoded by B21_03173.
- H2O [cytosol] + ATP [cytosol] + Putrescine [periplasm] -> Putrescine [cytosol] + ADP [cytosol] + H+ [cytosol] + Phosphate [cytosol]. putrescine transport via ABC system (periplasm) (EC 3.6.3.31), encoded by (B21_00865 and B21_00866 and B21_00867 and B21_00868) or (B21_01132 and B21_01131 and B21_01130 and B21_01129) or (B21_01408 and B21_01409 and B21_01410 and B21_01411).
- Ornithine [cytosol] + Putrescine [periplasm] <-> Putrescine [cytosol] + Ornithine [periplasm]. putrescine/ornithine antiporter (periplasm), encoded by B21_00640.
- Ornithine [cytosol] + L-Arginine [periplasm] <-> L-Arginine [cytosol] + Ornithine [periplasm]. arginine/ornithine antiporter (periplasm), encoded by B21_01564.
- L-Arginine [periplasm] + Agmatine [cytosol] <-> L-Arginine [cytosol] + Agmatine [periplasm]. Arginine/agmatine antiport (periplasm), encoded by B21_03947.
- L-Arginine [cytosol] + H+ [periplasm] -> L-Arginine [periplasm] + H+ [cytosol]. L-arginine transport out via proton antiport (cytoplasm to periplasm), encoded by B21_02717.
- H2O [cytosol] + ATP [cytosol] + L-Arginine [periplasm] -> L-Arginine [cytosol] + ADP [cytosol] + H+ [cytosol] + Phosphate [cytosol]. L-arginine transport via ABC system (periplasm) (EC 3.6.3.21), encoded by (B21_02195 and B21_02192 and B21_02191 and B21_02193) or (B21_00874 and B21_00871 and B21_00872 and B21_00875 and B21_00873).
- H2O [cytosol] + Ornithine [periplasm] + ATP [cytosol] -> Ornithine [cytosol] + Phosphate [cytosol] + ADP [cytosol] + H+ [cytosol]. ornithine transport via ABC system (periplasm) (EC 3.6.3.21), encoded by B21_02195 and B21_02192 and B21_02191 and B21_02193.
- Putrescine [periplasm] + H+ [periplasm] -> Putrescine [cytosol] + H+ [cytosol]. putrescine transport in via proton symport, encoded by B21_01284 or B21_00640.
- Pyridoxamine [periplasm] -> Pyridoxamine [cytosol]. pyridoxamine import, no gene assigned.
- Pyridoxine [periplasm] -> Pyridoxine [cytosol]. pyridoxine import, no gene assigned.
- Pyridoxal [periplasm] -> Pyridoxal [cytosol]. pyridoxal import, no gene assigned.
- Quinate [periplasm] <-> Quinate [cytosol]. Quinate transport (periplasm), no gene assigned.
- H2O [cytosol] + ATP [cytosol] + D-Ribose [periplasm] -> D-Ribose [cytosol] + ADP [cytosol] + H+ [cytosol] + Phosphate [cytosol]. D-ribose transport via ABC system (periplasm) (EC 3.6.3.17), encoded by (B21_04063 and B21_04060 and B21_04061 and B21_04062) or (B21_03580 and B21_03582 and B21_03581 and rbsD) or (B21_03919 and B21_03920 and B21_03918).
- L-Rhamnose [periplasm] + H+ [periplasm] -> L-Rhamnose [cytosol] + H+ [cytosol]. L-rhamnose transport via proton symport (periplasm), encoded by B21_03742.
- D-Sorbitol [periplasm] + Phosphoenolpyruvate [cytosol] -> Pyruvate [cytosol] + D-Sorbitol 6-phosphate [cytosol]. D-sorbitol transport via PEP:Pyr PTS (periplasm), encoded by B21_02276 and B21_02277 and B21_02517 and B21_02519 and B21_02518.
- H+ [periplasm] + L-Serine [periplasm] <-> L-Serine [cytosol] + H+ [cytosol]. L-serine reversible transport via proton symport (periplasm), encoded by B21_02603 or B21_02934.
- L-Serine [periplasm] + Sodium [periplasm] -> Sodium [cytosol] + L-Serine [cytosol]. L-serine via sodium symport (periplasm), encoded by B21_02909.
- H+ [periplasm] + Shikimate [periplasm] -> H+ [cytosol] + Shikimate [cytosol]. shikimate transport in via proton symport (periplasm), encoded by B21_01882.
- Sucrose [periplasm] + Phosphoenolpyruvate [cytosol] -> Pyruvate [cytosol] + Sucrose 6-phosphate [cytosol]. sucrose transport via PEP:Pyr  (periplasm), encoded by B21_02278 and B21_02290 and B21_02276 and B21_02277.
- sulfoacetate [periplasm] + H2O [cytosol] + ATP [cytosol] -> ADP [cytosol] + sulfoacetate [cytosol] + H+ [cytosol] + Phosphate [cytosol]. sulfoacetate transport via ABC system (periplasm), encoded by B21_00947 and B21_00944 and B21_00945.
- 3 H+ [periplasm] + D-tartrate [periplasm] -> D-tartrate [cytosol] + 3 H+ [cytosol]. D-tartrate transport via proton symport (3 H) (periplasm), encoded by B21_03955.
- H2O [cytosol] + ATP [cytosol] + Taurine [periplasm] -> ADP [cytosol] + Taurine [cytosol] + H+ [cytosol] + Phosphate [cytosol]. taurine transport via ABC system (periplasm) (EC 3.6.3.36), encoded by B21_00319 and B21_00320 and B21_00321.
- fused thiol:disulfide interchange protein (reduced) [cytosol] + protein disulfide isomerase II (oxidized) [periplasm] -> protein disulfide isomerase II (reduced) [periplasm] + fused thiol:disulfide interchange protein (oxidized) [cytosol]. thiol:disulfide reductase (DsbC), encoded by B21_02688 and B21_03968.
- periplasmic disulfide isomerase/thiol-disulphide oxidase (oxidized) [periplasm] + fused thiol:disulfide interchange protein (reduced) [cytosol] -> fused thiol:disulfide interchange protein (oxidized) [cytosol] + periplasmic disulfide isomerase/thiol-disulphide oxidase (reduced) [periplasm]. thiol:disulfide reductase (DsbG), encoded by B21_03968 and B21_00562.
- Thymidine [periplasm] + H+ [periplasm] -> H+ [cytosol] + Thymidine [cytosol]. thymidine transport in via proton symport (periplasm), encoded by B21_02263 or B21_02757.
- H2O [cytosol] + Thiamin [periplasm] + ATP [cytosol] -> Thiamin [cytosol] + ADP [cytosol] + H+ [cytosol] + Phosphate [cytosol]. thiamine transport via ABC system (periplasm), encoded by B21_00069 and B21_00068 and B21_00067.
- Thymine [cytosol] + H+ [periplasm] -> Thymine [periplasm] + H+ [cytosol]. thymine transport out via proton antiport (periplasm), no gene assigned.
- Trehalose [periplasm] + Phosphoenolpyruvate [cytosol] -> Pyruvate [cytosol] + alpha,alpha'-Trehalose 6-phosphate [cytosol]. trehalose transport via PEP:Pyr PTS (periplasm) (EC 2.7.1.69), encoded by B21_02278 and B21_02276 and B21_02277 and B21_04072.
- L-Tryptophan [periplasm] + H+ [periplasm] <-> H+ [cytosol] + L-Tryptophan [cytosol]. L-tryptophan reversible transport via proton symport (periplasm), encoded by B21_02979 or B21_03537 or B21_01443 or B21_00110.
- L-Tyrosine [periplasm] + H+ [periplasm] <-> H+ [cytosol] + L-Tyrosine [cytosol]. L-tyrosine reversible transport via proton symport (periplasm), encoded by B21_01443 or B21_01864 or B21_00110 or B21_00526.
- Uracil [periplasm] + H+ [periplasm] -> Uracil [cytosol] + H+ [cytosol]. uracil transport in via proton symport (periplasm), encoded by B21_02351.
- Uracil [periplasm] + H+ [periplasm] <-> Uracil [cytosol] + H+ [cytosol]. uracil transport in via proton symport, reversible (periplasm), encoded by B21_01016.
- Urea [periplasm] <-> Urea [cytosol]. Urea transport via facilitate diffusion (periplasm), encoded by B21_03761.
- Uridine [periplasm] + H+ [periplasm] -> Uridine [cytosol] + H+ [cytosol]. uridine transport in via proton symport (periplasm), encoded by B21_02263 or B21_02757.
- H2O [cytosol] + ATP [cytosol] + L-Valine [periplasm] -> L-Valine [cytosol] + ADP [cytosol] + H+ [cytosol] + Phosphate [cytosol]. L-valine transport via ABC system (periplasm), encoded by B21_03256 and B21_03257 and B21_03259 and B21_03262 and B21_03258.
- L-Valine [periplasm] + H+ [periplasm] <-> L-Valine [cytosol] + H+ [cytosol]. L-valine reversible transport via proton symport (periplasm), encoded by B21_00353 or (B21_02503 and B21_02502).
- H+ [periplasm] + Xanthine [periplasm] -> Xanthine [cytosol] + H+ [cytosol]. xanthine transport in via proton symport (periplasm), encoded by B21_03464 or B21_02677.
- Xanthine [periplasm] <-> Xanthine [cytosol]. xanthine reversible transport (periplasm), no gene assigned.
- L-Xylulose [periplasm] + H+ [periplasm] -> H+ [cytosol] + L-Xylulose [cytosol]. L-xylulose transport in via proton symport (periplasm), encoded by B21_03380 and B21_03381 and B21_03382.
- H2O [cytosol] + D-Xylose [periplasm] + ATP [cytosol] -> D-Xylose [cytosol] + ADP [cytosol] + H+ [cytosol] + Phosphate [cytosol]. D-xylose transport via ABC system (periplasm), encoded by B21_03369 and vsr and B21_03371.
- D-Xylose [periplasm] + H+ [periplasm] -> D-Xylose [cytosol] + H+ [cytosol]. D-xylose transport in via proton symport (periplasm), encoded by B21_03863.
- 4-Hydroxy-L-threonine [periplasm] + H+ [periplasm] <-> 4-Hydroxy-L-threonine [cytosol] + H+ [cytosol]. 4-hydroxy-L-threonine transport, encoded by B21_02934.
- 1-deoxy-D-xylulose [periplasm] + H+ [periplasm] -> 1-deoxy-D-xylulose [cytosol] + H+ [cytosol]. 1-deoxy-d-xyluose transport, no gene assigned.
- N-Acetyl-D-galactosamine [periplasm] + Phosphoenolpyruvate [cytosol] -> Pyruvate [cytosol] + N Acetyl D galactosamine 6 phosphate [cytosol]. N-Acetyl-D-galactosamine transport via PEP:Pyr PTS  (periplasm), encoded by B21_02949 and B21_02950 and B21_02951 and B21_02952 and B21_02953.
- H2O [cytosol] + L-Arabinose [periplasm] + ATP [cytosol] -> L-Arabinose [cytosol] + ADP [cytosol] + H+ [cytosol] + Phosphate [cytosol]. L-arabinose transport via ABC system (periplasm) (EC 3.6.3.17), encoded by B21_01858 and B21_01857 and B21_01856.
- L-Arabinose [periplasm] + H+ [periplasm] <-> L-Arabinose [cytosol] + H+ [cytosol]. L-arabinose transport via proton symport (periplasm), encoded by B21_02650.
- L-Arabinose [cytosol] + H+ [periplasm] -> L-Arabinose [periplasm] + H+ [cytosol]. L-arabinose transport via proton antiport (periplasm), encoded by B21_01496.
- H+ [periplasm] + L-Lysine [periplasm] + 1,5-Diaminopentane [cytosol] -> 1,5-Diaminopentane [periplasm] + L-Lysine [cytosol] + H+ [cytosol]. Lysine/Cadaverine antiporter (periplasm), encoded by B21_03965.
- L-Lysine [cytosol] + H+ [periplasm] -> L-Lysine [periplasm] + H+ [cytosol]. L-lysine transport out via proton antiport (cytoplasm to periplasm), encoded by B21_02717.
- H2O [cytosol] + L-Lysine [periplasm] + ATP [cytosol] -> L-Lysine [cytosol] + ADP [cytosol] + H+ [cytosol] + Phosphate [cytosol]. L-lysine transport via ABC system (periplasm) (EC 3.6.3.21), encoded by B21_02195 and B21_02192 and B21_02191 and B21_02193.
- H+ [periplasm] + L-Lysine [periplasm] -> L-Lysine [cytosol] + H+ [cytosol]. L-lysine transport in via proton symport (periplasm), encoded by B21_02044.
- H2O [cytosol] + D-Carnitine [periplasm] + ATP [cytosol] -> H+ [cytosol] + ADP [cytosol] + Phosphate [cytosol] + D-Carnitine [cytosol]. D-carnitine transport via ABC system (periplasm), encoded by B21_02497 and B21_02498 and B21_02499.
- D-Carnitine [periplasm] + H+ [periplasm] <-> D-Carnitine [cytosol] + H+ [cytosol]. D-carnitine outward transport (H+ antiport), encoded by B21_03943.
- L-Carnitine [periplasm] + D-Carnitine [cytosol] -> D-Carnitine [periplasm] + L-Carnitine [cytosol]. L-carnitine/D-carnitine antiporter (periplasm), encoded by B21_00043.
- H2O [cytosol] + L-Cysteine [cytosol] + ATP [cytosol] -> L-Cysteine [periplasm] + ADP [cytosol] + H+ [cytosol] + Phosphate [cytosol]. L-cysteine export via ABC system (cytoplasm to periplasm) (EC 3.6.3.21), encoded by B21_00897 and B21_00898.
- H2O [cytosol] + L-Cysteine [periplasm] + ATP [cytosol] -> L-Cysteine [cytosol] + ADP [cytosol] + H+ [cytosol] + Phosphate [cytosol]. L-cysteine uptake via ABC system (periplasm) (EC 3.6.3.21), no gene assigned.
- L-Cysteine [cytosol] -> L-Cysteine [periplasm]. L-cysteine export via facilitated transport, encoded by B21_02436 or B21_01503.
- Formate [periplasm] + H+ [periplasm] -> Formate [cytosol] + H+ [cytosol]. formate transport via proton symport (uptake only, periplasm), encoded by B21_00915 or B21_02346.
- Formate [cytosol] -> Formate [periplasm]. formate transport via diffusion (cytoplasm to periplasm), encoded by B21_00915 or B21_02346.
- H2O [cytosol] + Reduced glutathione [cytosol] + ATP [cytosol] -> Reduced glutathione [periplasm] + ADP [cytosol] + H+ [cytosol] + Phosphate [cytosol]. glutathione export via ABC system (cytoplasm to periplasm), encoded by B21_00897 and B21_00898.
- H2O [cytosol] + Reduced glutathione [periplasm] + ATP [cytosol] -> Reduced glutathione [cytosol] + Phosphate [cytosol] + ADP [cytosol] + H+ [cytosol]. Reduced glutathione via ABC system (periplasm), encoded by B21_00813 and B21_00814 and B21_00815 and B21_00816.
- Lactose [cytosol] + H+ [periplasm] -> H+ [cytosol] + Lactose [periplasm]. Lactose transport via proton aniport (periplasm), encoded by B21_02058 or B21_00071 or B21_01496.
- H+ [periplasm] + Lactose [periplasm] <-> Lactose [cytosol] + H+ [cytosol]. Lactose transport via proton symport (periplasm), encoded by B21_00301.
- Melibiose [periplasm] + H+ [periplasm] -> Melibiose [cytosol] + H+ [cytosol]. melibiose transport in via symport (periplasm), encoded by B21_03952.
- Melibiose [cytosol] + H+ [periplasm] -> Melibiose [periplasm] + H+ [cytosol]. melibiose transport in via antiport (periplasm), encoded by B21_01496.
- H2O [cytosol] + ATP [cytosol] + Spermidine [periplasm] -> ADP [cytosol] + Spermidine [cytosol] + H+ [cytosol] + Phosphate [cytosol]. spermidine transport via ABC system (periplasm) (EC 3.6.3.31), encoded by (B21_01132 and B21_01131 and B21_01130 and B21_01129) or (B21_01408 and B21_01409 and B21_01410 and B21_01411).
- H+ [periplasm] + Spermidine [cytosol] -> H+ [cytosol] + Spermidine [periplasm]. spermidine transport out via proton antiport (periplasm), encoded by B21_01558 and B21_01559.
- H2O [cytosol] + ATP [cytosol] + L-Threonine [periplasm] -> L-Threonine [cytosol] + ADP [cytosol] + H+ [cytosol] + Phosphate [cytosol]. L-threonine transport via ABC system (periplasm), encoded by B21_03256 and B21_03257 and B21_03259 and B21_03262 and B21_03258.
- L-Threonine [cytosol] + H+ [periplasm] -> L-Threonine [periplasm] + H+ [cytosol]. L-threonine efflux transport via proton antiport (periplasm), encoded by B21_00797 or B21_03651.
- H+ [periplasm] + L-Threonine [periplasm] <-> L-Threonine [cytosol] + H+ [cytosol]. L-threonine reversible transport via proton symport (periplasm), encoded by B21_02934.
- Sodium [periplasm] + L-Threonine [periplasm] -> Sodium [cytosol] + L-Threonine [cytosol]. L-threonine  via sodium symport (periplasm), encoded by B21_02909.
- H+ [periplasm] + D-Arabinose [periplasm] <-> D-Arabinose [cytosol] + H+ [cytosol]. D-arabinose transport via proton symport (periplasm), encoded by B21_02650.
- D-Arabinose [cytosol] + H+ [periplasm] -> H+ [cytosol] + D-Arabinose [periplasm]. D-arabinose transport via proton antiport (periplasm), encoded by B21_01496.
- H2O [cytosol] + ATP [cytosol] + D-Arabinose [periplasm] -> D-Arabinose [cytosol] + ADP [cytosol] + H+ [cytosol] + Phosphate [cytosol]. D-arabinose transport via ABC system (periplasm), encoded by B21_01858 and B21_01857 and B21_01856.